metaCyc (sthiele/pyasp): pentagalloylglucose biosynthesis
Organism: an organism or community that the file does not name
4 reactions.
The model file names no subsystems; reactions are grouped by the subsystem or pathway that their identifiers have in BiGG, VMH, KEGG or MetaCyc, so a group may be only a fragment of its pathway.

reaction | equation | compartment | EC | gene rule | PMID
RXN-8718 | 2 1-O,6-O-digalloyl-beta-D-glucose: C20H20O14 <=> 1,2,6-trikis-O-galloyl-beta-D-glucose: C27H24O18 + 6-O-galloylglucose: C13H16O10 | CCO-CYTOSOL | - | - | -
RXN-8716 | 1-O,6-O-digalloyl-beta-D-glucose: C20H20O14 + 1-O-galloyl-beta-D-glucose: C13H16O10 <=> 1,2,6-trikis-O-galloyl-beta-D-glucose: C27H24O18 + beta-D-glucose: C6H12O6 | CCO-CYTOSOL | - | - | -
RXN-8717 | 1,2,6-trikis-O-galloyl-beta-D-glucose: C27H24O18 + 1-O-galloyl-beta-D-glucose: C13H16O10 <=> 1,2,3,6-tetrakis-O-galloyl-beta-D-glucose: C34H28O22 + beta-D-glucose: C6H12O6 | CCO-CYTOSOL | - | - | -
UDPglucose:gallate beta-D-glucosyltransferase | UDP-D-glucose: C15H24N2O17P2 + gallate: C7H5O5 <=> 1-O-galloyl-beta-D-glucose: C13H16O10 + UDP: C9H11N2O12P2 | CCO-CYTOSOL | - | - | -